SRR9220382.asm1 (Gibbons-Lab/2021_microbiome_course_data): Transport, Inner Membrane (part 2 of 2)
Organism: an organism or community that the file does not name
201 reactions and 96 genes.
The model file names no subsystems; reactions are grouped by the subsystem or pathway that their identifiers have in BiGG, VMH, KEGG or MetaCyc, so a group may be only a fragment of its pathway.

104. Nitrate transport via ABC system (periplasm), EC 3.6.3.26
   ATP [cytosol] + H2O [cytosol] + Nitrate [periplasm] => ADP [cytosol] + H+ [cytosol] + Nitrate [cytosol] + Phosphate [cytosol]
   Genes: k141_19_266 or k141_7_61 or (k141_19_266 and k141_9_262)

105. Phosphatidate transport via ABC system (n-C12:0, periplasm)
   ATP [cytosol] + H2O [cytosol] + 1,2-didodecanoyl-sn-glycerol 3-phosphate [cytosol] => ADP [cytosol] + H+ [cytosol] + 1,2-didodecanoyl-sn-glycerol 3-phosphate [periplasm] + Phosphate [cytosol]
   Genes: k141_13_65 or k141_13_66

106. Phosphatidate transport via ABC system (n-C14:0, periplasm)
   ATP [cytosol] + H2O [cytosol] + 1,2-ditetradecanoyl-sn-glycerol 3-phosphate [cytosol] => ADP [cytosol] + H+ [cytosol] + 1,2-ditetradecanoyl-sn-glycerol 3-phosphate [periplasm] + Phosphate [cytosol]
   Genes: k141_13_65 or k141_13_66

107. Phosphatidate transport via ABC system (n-C14:1, periplasm)
   ATP [cytosol] + H2O [cytosol] + 1,2-ditetradec-7-enoyl-sn-glycerol 3-phosphate [cytosol] => ADP [cytosol] + H+ [cytosol] + 1,2-ditetradec-7-enoyl-sn-glycerol 3-phosphate [periplasm] + Phosphate [cytosol]
   Genes: k141_13_65 or k141_13_66

108. Phosphatidate transport via ABC system (n-C16:0, periplasm)
   ATP [cytosol] + H2O [cytosol] + 1,2-dihexadecanoyl-sn-glycerol 3-phosphate [cytosol] => ADP [cytosol] + H+ [cytosol] + 1,2-dihexadecanoyl-sn-glycerol 3-phosphate [periplasm] + Phosphate [cytosol]
   Genes: k141_13_65 or k141_13_66

109. Phosphatidate transport via ABC system (n-C16:1, periplasm)
   ATP [cytosol] + H2O [cytosol] + 1,2-dihexadec-9-enoyl-sn-glycerol 3-phosphate [cytosol] => ADP [cytosol] + H+ [cytosol] + 1,2-dihexadec-9-enoyl-sn-glycerol 3-phosphate [periplasm] + Phosphate [cytosol]
   Genes: k141_13_65 or k141_13_66

110. Phosphatidate transport via ABC system (n-C18:0, periplasm)
   ATP [cytosol] + H2O [cytosol] + 1,2-dioctadecanoyl-sn-glycerol 3-phosphate [cytosol] => ADP [cytosol] + H+ [cytosol] + 1,2-dioctadecanoyl-sn-glycerol 3-phosphate [periplasm] + Phosphate [cytosol]
   Genes: k141_13_65 or k141_13_66

111. Phosphatidate transport via ABC system (n-C18:1, periplasm)
   ATP [cytosol] + H2O [cytosol] + 1,2-dioctadec-11-enoyl-sn-glycerol 3-phosphate [cytosol] => ADP [cytosol] + H+ [cytosol] + 1,2-dioctadec-11-enoyl-sn-glycerol 3-phosphate [periplasm] + Phosphate [cytosol]
   Genes: k141_13_65 or k141_13_66

112. Phosphatidylethanolamine transport via ABC system (n-C12:0, periplasm)
   ATP [cytosol] + H2O [cytosol] + Phosphatidylethanolamine (didodecanoyl, n-C12:0) [cytosol] => ADP [cytosol] + H+ [cytosol] + Phosphatidylethanolamine (didodecanoyl, n-C12:0) [periplasm] + Phosphate [cytosol]
   Genes: k141_13_65 or k141_13_66

113. Phosphatidylethanolamine transport via ABC system (n-C14:0, periplasm)
   ATP [cytosol] + H2O [cytosol] + Phosphatidylethanolamine (ditetradecanoyl, n-C14:0) [cytosol] => ADP [cytosol] + H+ [cytosol] + Phosphatidylethanolamine (ditetradecanoyl, n-C14:0) [periplasm] + Phosphate [cytosol]
   Genes: k141_13_65 or k141_13_66

114. Phosphatidylethanolamine transport via ABC system (n-C14:1, periplasm)
   ATP [cytosol] + H2O [cytosol] + Phosphatidylethanolamine (ditetradec-7-enoyl, n-C14:1) [cytosol] => ADP [cytosol] + H+ [cytosol] + Phosphatidylethanolamine (ditetradec-7-enoyl, n-C14:1) [periplasm] + Phosphate [cytosol]
   Genes: k141_13_65 or k141_13_66

115. Phosphatidylethanolamine transport via ABC system (n-C16:0, periplasm)
   ATP [cytosol] + H2O [cytosol] + Phosphatidylethanolamine (dihexadecanoyl, n-C16:0) [cytosol] => ADP [cytosol] + H+ [cytosol] + Phosphatidylethanolamine (dihexadecanoyl, n-C16:0) [periplasm] + Phosphate [cytosol]
   Genes: k141_13_65 or k141_13_66

116. Phosphatidylethanolamine transport via ABC system (n-C16:1, periplasm)
   ATP [cytosol] + H2O [cytosol] + Phosphatidylethanolamine (dihexadec-9enoyl, n-C16:1) [cytosol] => ADP [cytosol] + H+ [cytosol] + Phosphatidylethanolamine (dihexadec-9enoyl, n-C16:1) [periplasm] + Phosphate [cytosol]
   Genes: k141_13_65 or k141_13_66

117. Phosphatidylethanolamine transport via ABC system (n-C18:0, periplasm)
   ATP [cytosol] + H2O [cytosol] + Phosphatidylethanolamine (dioctadecanoyl, n-C18:0) [cytosol] => ADP [cytosol] + H+ [cytosol] + Phosphatidylethanolamine (dioctadecanoyl, n-C18:0) [periplasm] + Phosphate [cytosol]
   Genes: k141_13_65 or k141_13_66

118. Phosphatidylethanolamine transport via ABC system (n-C18:1, periplasm)
   ATP [cytosol] + H2O [cytosol] + Phosphatidylethanolamine (dioctadec-11-enoyl, n-C18:1) [cytosol] => ADP [cytosol] + H+ [cytosol] + Phosphatidylethanolamine (dioctadec-11-enoyl, n-C18:1) [periplasm] + Phosphate [cytosol]
   Genes: k141_13_65 or k141_13_66

119. Phosphatidylglycerol transport via ABC system (n-C12:0, periplasm)
   ATP [cytosol] + H2O [cytosol] + Phosphatidylglycerol (didodecanoyl, n-C12:0) [cytosol] => ADP [cytosol] + H+ [cytosol] + Phosphatidylglycerol (didodecanoyl, n-C12:0) [periplasm] + Phosphate [cytosol]
   Genes: k141_13_65 or k141_13_66

120. Phosphatidylglycerol transport via ABC system (n-C14:0, periplasm)
   ATP [cytosol] + H2O [cytosol] + Phosphatidylglycerol (ditetradecanoyl, n-C14:0) [cytosol] => ADP [cytosol] + H+ [cytosol] + Phosphatidylglycerol (ditetradecanoyl, n-C14:0) [periplasm] + Phosphate [cytosol]
   Genes: k141_13_65 or k141_13_66

121. Phosphatidylglycerol transport via ABC system (n-C14:1, periplasm)
   ATP [cytosol] + H2O [cytosol] + Phosphatidylglycerol (ditetradec-7-enoyl, n-C14:1) [cytosol] => ADP [cytosol] + H+ [cytosol] + Phosphatidylglycerol (ditetradec-7-enoyl, n-C14:1) [periplasm] + Phosphate [cytosol]
   Genes: k141_13_65 or k141_13_66

122. Phosphatidylglycerol transport via ABC system (n-C16:0, periplasm)
   ATP [cytosol] + H2O [cytosol] + Phosphatidylglycerol (dihexadecanoyl, n-C16:0) [cytosol] => ADP [cytosol] + H+ [cytosol] + Phosphatidylglycerol (dihexadecanoyl, n-C16:0) [periplasm] + Phosphate [cytosol]
   Genes: k141_13_65 or k141_13_66

123. Phosphatidylglycerol transport via ABC system (n-C16:1, periplasm)
   ATP [cytosol] + H2O [cytosol] + Phosphatidylglycerol (dihexadec-9-enoyl, n-C16:1) [cytosol] => ADP [cytosol] + H+ [cytosol] + Phosphatidylglycerol (dihexadec-9-enoyl, n-C16:1) [periplasm] + Phosphate [cytosol]
   Genes: k141_13_65 or k141_13_66

124. Phosphatidylglycerol transport via ABC system (n-C18:0, periplasm)
   ATP [cytosol] + H2O [cytosol] + Phosphatidylglycerol (dioctadecanoyl, n-C18:0) [cytosol] => ADP [cytosol] + H+ [cytosol] + Phosphatidylglycerol (dioctadecanoyl, n-C18:0) [periplasm] + Phosphate [cytosol]
   Genes: k141_13_65 or k141_13_66

125. Phosphatidylglycerol transport via ABC system (n-C18:1, periplasm)
   ATP [cytosol] + H2O [cytosol] + Phosphatidylglycerol (dioctadec-11-enoyl, n-C18:1) [cytosol] => ADP [cytosol] + H+ [cytosol] + Phosphatidylglycerol (dioctadec-11-enoyl, n-C18:1) [periplasm] + Phosphate [cytosol]
   Genes: k141_13_65 or k141_13_66

126. Phosphatidylglycerophosphate transport via ABC system (n-C12:0, periplasm)
   ATP [cytosol] + H2O [cytosol] + Phosphatidylglycerophosphate (didodecanoyl, n-C12:0) [cytosol] => ADP [cytosol] + H+ [cytosol] + Phosphatidylglycerophosphate (didodecanoyl, n-C12:0) [periplasm] + Phosphate [cytosol]
   Genes: k141_13_65 or k141_13_66

127. Phosphatidylglycerophosphate transport via ABC system (n-C14:0, periplasm)
   ATP [cytosol] + H2O [cytosol] + Phosphatidylglycerophosphate (ditetradecanoyl, n-C14:0) [cytosol] => ADP [cytosol] + H+ [cytosol] + Phosphatidylglycerophosphate (ditetradecanoyl, n-C14:0) [periplasm] + Phosphate [cytosol]
   Genes: k141_13_65 or k141_13_66

128. Phosphatidylglycerophosphate transport via ABC system (n-C14:1, periplasm)
   ATP [cytosol] + H2O [cytosol] + Phosphatidylglycerophosphate (ditetradec-7-enoyl, n-C14:1) [cytosol] => ADP [cytosol] + H+ [cytosol] + Phosphatidylglycerophosphate (ditetradec-7-enoyl, n-C14:1) [periplasm] + Phosphate [cytosol]
   Genes: k141_13_65 or k141_13_66

129. Phosphatidylglycerophosphate transport via ABC system (n-C16:0, periplasm)
   ATP [cytosol] + H2O [cytosol] + Phosphatidylglycerophosphate (dihexadecanoyl, n-C16:0) [cytosol] => ADP [cytosol] + H+ [cytosol] + Phosphatidylglycerophosphate (dihexadecanoyl, n-C16:0) [periplasm] + Phosphate [cytosol]
   Genes: k141_13_65 or k141_13_66

130. Phosphatidylglycerophosphate transport via ABC system (n-C16:1, periplasm)
   ATP [cytosol] + H2O [cytosol] + Phosphatidylglycerophosphate (dihexadec-9-enoyl, n-C16:1) [cytosol] => ADP [cytosol] + H+ [cytosol] + Phosphatidylglycerophosphate (dihexadec-9-enoyl, n-C16:1) [periplasm] + Phosphate [cytosol]
   Genes: k141_13_65 or k141_13_66

131. Phosphatidylglycerophosphate transport via ABC system (n-C18:0, periplasm)
   ATP [cytosol] + H2O [cytosol] + Phosphatidylglycerophosphate (dioctadecanoyl, n-C18:0) [cytosol] => ADP [cytosol] + H+ [cytosol] + Phosphatidylglycerophosphate (dioctadecanoyl, n-C18:0) [periplasm] + Phosphate [cytosol]
   Genes: k141_13_65 or k141_13_66

132. Phosphatidylglycerophosphate transport via ABC system (n-C18:1, periplasm)
   ATP [cytosol] + H2O [cytosol] + Phosphatidylglycerophosphate (dioctadec-11-enoyl, n-C18:1) [cytosol] => ADP [cytosol] + H+ [cytosol] + Phosphatidylglycerophosphate (dioctadec-11-enoyl, n-C18:1) [periplasm] + Phosphate [cytosol]
   Genes: k141_13_65 or k141_13_66

133. Na+/Propionate symporter (periplasm)
   Sodium [periplasm] + Propionate (n-C3:0) [periplasm] => Sodium [cytosol] + Propionate (n-C3:0) [cytosol]
   Genes: k141_14_152

134. L-proline transport via ABC system (periplasm)
   ATP [cytosol] + H2O [cytosol] + L-Proline [periplasm] => ADP [cytosol] + H+ [cytosol] + Phosphate [cytosol] + L-Proline [cytosol]
   Genes: k141_19_32 or k141_19_40 or k141_7_68 or (k141_13_10 and k141_7_68) or (k141_19_122 and k141_19_27 and k141_9_7) or (k141_9_29 and k141_9_30 and k141_9_31 and k141_9_32)

135. L-proline reversible transport via proton symport (periplasm)
   H+ [periplasm] + L-Proline [periplasm] => H+ [cytosol] + L-Proline [cytosol]
   Genes: k141_14_99 or k141_19_114

136. Na+/Proline-L symporter (periplasm)
   Sodium [periplasm] + L-Proline [periplasm] => Sodium [cytosol] + L-Proline [cytosol]
   Genes: k141_14_152

137. Putrescine transport via ABC system (periplasm), EC 3.6.3.31
   ATP [cytosol] + H2O [cytosol] + Putrescine [periplasm] => ADP [cytosol] + H+ [cytosol] + Phosphate [cytosol] + Putrescine [cytosol]
   Genes: k141_12_11 or k141_13_75 or k141_19_15 or k141_8_102 or k141_9_14 or (k141_10_2 and k141_9_14) or (k141_13_75 and k141_7_61)

138. Putrescine/ornithine antiporter (periplasm)
   Ornithine [cytosol] + Putrescine [periplasm] <=> Ornithine [periplasm] + Putrescine [cytosol]

139. Ornithine transport via ABC system (periplasm), EC 3.6.3.21
   ATP [cytosol] + H2O [cytosol] + Ornithine [periplasm] => ADP [cytosol] + H+ [cytosol] + Ornithine [cytosol] + Phosphate [cytosol]
   Genes: k141_19_125 or k141_19_178 or (k141_19_125 and k141_9_6) or (k141_19_239 and k141_9_6) or (k141_19_125 and k141_19_239 and k141_9_6) or (k141_19_125 and k141_9_6 and k141_9_8) or (k141_19_121 and k141_19_125 and k141_19_239 and k141_19_29)

140. Putrescine transport in via proton symport
   H+ [periplasm] + Putrescine [periplasm] => H+ [cytosol] + Putrescine [cytosol]
   Genes: k141_19_19

141. Quinate transport (periplasm)
   Quinate [periplasm] <=> Quinate [cytosol]

142. Quinateproton symport transport
   H+ [periplasm] + Quinate [periplasm] => H+ [cytosol] + Quinate [cytosol]
   Genes: k141_14_106

143. R 3 Hydroxy acid transport diffusion C101   periplasm
   3 Hydroxy 4Z decenic acid [periplasm] <=> 3 Hydroxy 4Z decenic acid [cytosol]

144. R 3 Hydroxy acid transport diffusion C50   periplasm
   3 Hydroxypentanoic acid [periplasm] <=> 3 Hydroxypentanoic acid [cytosol]

145. R 3 Hydroxy acid transport diffusion C80   periplasm
   3 hydroxyoctanoic acid [periplasm] <=> 3 hydroxyoctanoic acid [cytosol]

146. D-ribose transport via ABC system (periplasm), EC 3.6.3.17
   ATP [cytosol] + H2O [cytosol] + D-Ribose [periplasm] => ADP [cytosol] + H+ [cytosol] + Phosphate [cytosol] + D-Ribose [cytosol]
   Genes: k141_19_133 or k141_19_134 or k141_19_135 or (k141_19_133 and k141_19_135) or (k141_19_132 and k141_19_133 and k141_19_134) or (k141_19_132 and k141_19_133 and k141_19_135) or (k141_19_132 and k141_19_134 and k141_19_135) or (k141_19_132 and k141_19_133 and k141_19_134 and k141_19_135)

147. Salmochelin S4 transport via ABC system periplasm
   ATP [cytosol] + H2O [cytosol] + Salmochelin-S4 [cytosol] => ADP [cytosol] + H+ [cytosol] + Phosphate [cytosol] + Salmochelin-S4 [periplasm]
   Genes: k141_13_65

148. L-serine via sodium symport (periplasm)
   Sodium [periplasm] + L-Serine [periplasm] => Sodium [cytosol] + L-Serine [cytosol]
   Genes: k141_9_3

149. Shikimate transport in via proton symport (periplasm)
   H+ [periplasm] + Shikimate [periplasm] => H+ [cytosol] + Shikimate [cytosol]
   Genes: k141_14_106

150. Sulfite transport via ABC system (periplasm)
   ATP [cytosol] + H2O [cytosol] + Sulfite [periplasm] => ADP [cytosol] + H+ [cytosol] + Phosphate [cytosol] + Sulfite [cytosol]
   Genes: k141_12_26 or (k141_16_50 and k141_8_102)

151. Sucrose transport via PEP:Pyr  (periplasm)
   Phosphoenolpyruvate [cytosol] + Sucrose [periplasm] => Pyruvate [cytosol] + Sucrose 6-phosphate [cytosol]
   Genes: k141_9_307

152. L-threonine transport via ABC system (periplasm)
   ATP [cytosol] + H2O [cytosol] + L-Threonine [periplasm] => ADP [cytosol] + H+ [cytosol] + Phosphate [cytosol] + L-Threonine [cytosol]
   Genes: k141_9_29 and k141_9_30 and k141_9_31 and k141_9_32

153. L-threonine  via sodium symport (periplasm)
   Sodium [periplasm] + L-Threonine [periplasm] => Sodium [cytosol] + L-Threonine [cytosol]
   Genes: k141_9_3

154. Trinitrotoluene transport via diffusion  periplasm to cytosol  irreversible
   2 4 6 Trinitrotoluene [periplasm] => 2 4 6 Trinitrotoluene [cytosol]

155. Trehalose transport via PEP:Pyr PTS (periplasm), EC 2.7.1.69
   Phosphoenolpyruvate [cytosol] + Trehalose [periplasm] => Pyruvate [cytosol] + Alpha,alpha'-Trehalose 6-phosphate [cytosol]
   Genes: k141_9_113 or k141_9_307

156. UHBZ1t LPAREN pp RPAREN
   4-Hydroxybenzoate [periplasm] + H+ [periplasm] => 4-Hydroxybenzoate [cytosol] + H+ [cytosol]
   Genes: k141_8_49

157. Uric acid transporter
   H+ [periplasm] + Urate [periplasm] => H+ [cytosol] + Urate [cytosol]
   Genes: k141_19_261

158. Uracil transport in via proton symport (periplasm)
   H+ [periplasm] + Uracil [periplasm] => H+ [cytosol] + Uracil [cytosol]
   Genes: k141_19_174 or k141_19_261

159. Urea transport via facilitate diffusion (periplasm)
   Urea [periplasm] <=> Urea [cytosol]
   Genes: k141_6_20

160. L-valine transport via ABC system (periplasm)
   ATP [cytosol] + H2O [cytosol] + L-Valine [periplasm] => ADP [cytosol] + H+ [cytosol] + Phosphate [cytosol] + L-Valine [cytosol]
   Genes: (k141_19_122 and k141_19_27 and k141_9_7) or (k141_9_29 and k141_9_30 and k141_9_31 and k141_9_32)

161. Xanthine transport in via proton symport (periplasm)
   H+ [periplasm] + Xanthine [periplasm] => H+ [cytosol] + Xanthine [cytosol]
   Genes: k141_19_174 or k141_19_261

162. Xanthine reversible transport (periplasm)
   Xanthine [periplasm] <=> Xanthine [cytosol]

163. D-xylose transport via ABC system (periplasm)
   ATP [cytosol] + H2O [cytosol] + D-Xylose [periplasm] => ADP [cytosol] + H+ [cytosol] + Phosphate [cytosol] + D-Xylose [cytosol]
   Genes: k141_19_134 or (k141_19_134 and k141_7_74)

164. D-xylose transport in via proton symport (periplasm)
   H+ [periplasm] + D-Xylose [periplasm] => H+ [cytosol] + D-Xylose [cytosol]
   Genes: k141_8_49 or k141_9_96

165. Autoinducer-2 ABC transporter
   ATP [cytosol] + H2O [cytosol] + (2R,4S)-2-methyl-2,3,3,4-tetrahydroxytetrahydrofuran [periplasm] => ADP [cytosol] + H+ [cytosol] + (2R,4S)-2-methyl-2,3,3,4-tetrahydroxytetrahydrofuran [cytosol] + Phosphate [cytosol]
   Genes: k141_19_135 and k141_7_74

166. Quorum signal AI-2 exporter
   (2R,4S)-2-methyl-2,3,3,4-tetrahydroxytetrahydrofuran [cytosol] => (2R,4S)-2-methyl-2,3,3,4-tetrahydroxytetrahydrofuran [periplasm]

167. L-arabinose transport via ABC system (periplasm), EC 3.6.3.17
   L-Arabinose [periplasm] + ATP [cytosol] + H2O [cytosol] => ADP [cytosol] + L-Arabinose [cytosol] + H+ [cytosol] + Phosphate [cytosol]
   Genes: k141_19_133

168. L-arabinose transport via proton antiport (periplasm)
   L-Arabinose [cytosol] + H+ [periplasm] => L-Arabinose [periplasm] + H+ [cytosol]
   Genes: k141_19_136 or k141_8_103

169. Cadmium (Cd+2) transport out via proton antiport (periplasm)
   Cadmium [cytosol] + H+ [periplasm] + Potassium [periplasm] => Cadmium [periplasm] + H+ [cytosol] + Potassium [cytosol]
   Genes: k141_8_94

170. Ammonium transport out via K+ antiport (periplasm)
   Potassium [cytosol] + Ammonium [periplasm] => Potassium [periplasm] + Ammonium [cytosol]
   Genes: k141_14_62

171. Cobalt transport out via proton antiporter (periplasm)
   Co2+ [cytosol] + H+ [periplasm] + Potassium [periplasm] => Co2+ [periplasm] + H+ [cytosol] + Potassium [cytosol]
   Genes: k141_8_94

172. Nickel transport out via antiport (periplasm)
   H+ [periplasm] + Potassium [periplasm] + Nickel [cytosol] => H+ [cytosol] + Potassium [cytosol] + Nickel [periplasm]
   Genes: k141_8_94

173. Zinc transport out via antiport (periplasm)
   H+ [periplasm] + Potassium [periplasm] + Zinc [cytosol] => H+ [cytosol] + Potassium [cytosol] + Zinc [periplasm]
   Genes: k141_8_94

174. D-carnitine transport via ABC system (periplasm)
   ATP [cytosol] + D-Carnitine [periplasm] + H2O [cytosol] => ADP [cytosol] + D-Carnitine [cytosol] + H+ [cytosol] + Phosphate [cytosol]
   Genes: k141_19_32 or k141_7_68 or (k141_13_10 and k141_7_68)

175. L-carnitine/D-carnitine antiporter (periplasm)
   D-Carnitine [cytosol] + L-Carnitine [periplasm] => D-Carnitine [periplasm] + L-Carnitine [cytosol]

176. D-carnitine outward transport (H+ antiport)
   D-Carnitine [periplasm] + H+ [periplasm] => D-Carnitine [cytosol] + H+ [cytosol]
   Genes: k141_19_114

177. Chromate transport via ABC system (periplasm)
   ATP [cytosol] + Chromate [periplasm] + H2O [cytosol] => ADP [cytosol] + Chromate [cytosol] + H+ [cytosol] + Phosphate [cytosol]
   Genes: k141_12_26 or (k141_16_50 and k141_8_102)

178. Chromate transport out via proton antiport (cytoplasm to periplasm)
   Chromate [cytosol] + H+ [periplasm] => Chromate [periplasm] + H+ [cytosol]

179. L-cysteine export via ABC system (cytoplasm to periplasm), EC 3.6.3.21
   ATP [cytosol] + L-Cysteine [cytosol] + H2O [cytosol] => ADP [cytosol] + L-Cysteine [periplasm] + H+ [cytosol] + Phosphate [cytosol]
   Genes: k141_4_5 or (k141_19_266 and k141_4_5)

180. L-cysteine uptake via ABC system (periplasm), EC 3.6.3.21
   ATP [cytosol] + L-Cysteine [periplasm] + H2O [cytosol] => ADP [cytosol] + L-Cysteine [cytosol] + H+ [cytosol] + Phosphate [cytosol]
   Genes: k141_19_237 and k141_19_238 and k141_19_239

181. D-arabinose transport via ABC system (periplasm)
   D Arabinose [periplasm] + ATP [cytosol] + H2O [cytosol] => ADP [cytosol] + D Arabinose [cytosol] + H+ [cytosol] + Phosphate [cytosol]
   Genes: k141_19_133

182. D-arabinose transport via proton antiport (periplasm)
   D Arabinose [cytosol] + H+ [periplasm] => D Arabinose [periplasm] + H+ [cytosol]

183. Glycine betaine transport via ABC system (periplasm)
   ATP [cytosol] + Glycine betaine [periplasm] + H2O [cytosol] => ADP [cytosol] + Glycine betaine [cytosol] + H+ [cytosol] + Phosphate [cytosol]
   Genes: k141_19_32 or k141_19_331 or k141_9_14

184. Glycine betaine transport via proton antiport (periplasm)
   Glycine betaine [cytosol] + H+ [periplasm] => Glycine betaine [periplasm] + H+ [cytosol]

185. Glycine betaine transport via proton symport (periplasm)
   Glycine betaine [periplasm] + H+ [periplasm] => Glycine betaine [cytosol] + H+ [cytosol]
   Genes: k141_19_114

186. Glycine transport in via proton symport (periplasm)
   Glycine [periplasm] + H+ [periplasm] => Glycine [cytosol] + H+ [cytosol]
   Genes: k141_14_91

187. Glycine transport via facillitated diffusion
   Glycine [cytosol] <=> Glycine [periplasm]
   Genes: k141_6_20

188. Glutathione export via ABC system (cytoplasm to periplasm)
   ATP [cytosol] + Reduced glutathione [cytosol] + H2O [cytosol] => ADP [cytosol] + Reduced glutathione [periplasm] + H+ [cytosol] + Phosphate [cytosol]
   Genes: k141_13_66 or k141_4_5 or (k141_19_266 and k141_4_5)

189. Reduced glutathione via ABC system (periplasm)
   ATP [cytosol] + Reduced glutathione [periplasm] + H2O [cytosol] => ADP [cytosol] + Reduced glutathione [cytosol] + H+ [cytosol] + Phosphate [cytosol]
   Genes: k141_8_39 and k141_8_40 and k141_8_68

190. Lactose transport via proton aniport (periplasm)
   H+ [periplasm] + Lactose [cytosol] => H+ [cytosol] + Lactose [periplasm]
   Genes: k141_19_136 or k141_8_103

191. Lactose transport via proton symport (periplasm)
   H+ [periplasm] + Lactose [periplasm] => H+ [cytosol] + Lactose [cytosol]
   Genes: k141_8_140

192. Melibiose transport in via symport (periplasm)
   H+ [periplasm] + Melibiose [periplasm] => H+ [cytosol] + Melibiose [cytosol]
   Genes: k141_9_96

193. Melibiose transport in via antiport (periplasm)
   H+ [periplasm] + Melibiose [cytosol] => H+ [cytosol] + Melibiose [periplasm]
   Genes: k141_19_136 or k141_8_103

194. L-phenylalanine reversible transport via proton symport (periplasm)
   H+ [periplasm] + L-Phenylalanine [periplasm] => H+ [cytosol] + L-Phenylalanine [cytosol]
   Genes: k141_14_119 or k141_14_99

195. L-phenylalanine transport out (periplasm)
   L-Phenylalanine [cytosol] => L-Phenylalanine [periplasm]
   Genes: k141_14_119

196. Spermidine transport via ABC system (periplasm), EC 3.6.3.31
   ATP [cytosol] + H2O [cytosol] + Spermidine [periplasm] => ADP [cytosol] + H+ [cytosol] + Phosphate [cytosol] + Spermidine [cytosol]
   Genes: k141_12_11 or k141_19_15 or k141_8_102 or (k141_10_2 and k141_9_14)

197. Spermidine transport out via proton antiport (periplasm)
   H+ [periplasm] + Spermidine [cytosol] => H+ [cytosol] + Spermidine [periplasm]

198. L-tryptophan reversible transport via proton symport (periplasm)
   H+ [periplasm] + L-Tryptophan [periplasm] => H+ [cytosol] + L-Tryptophan [cytosol]
   Genes: k141_14_119 or k141_14_99

199. L-tryptophan transport out (periplasm)
   L-Tryptophan [cytosol] => L-Tryptophan [periplasm]
   Genes: k141_14_119

200. L-tyrosine reversible transport via proton symport (periplasm)
   H+ [periplasm] + L-Tyrosine [periplasm] => H+ [cytosol] + L-Tyrosine [cytosol]
   Genes: k141_14_119 or k141_14_99

201. L-tyrosine transport out (periplasm)
   L-Tyrosine [cytosol] => L-Tyrosine [periplasm]
   Genes: k141_14_119